ecoli_k12_genome (kshitijtandon/fisabio-gapseq-workshop): L-threonine degradation II
Organism: an organism or community that the file does not name
3 reactions and 2 genes.

1. Acetyl-CoA:glycine C-acetyltransferase (rxn00273_c0), EC 2.3.1.29
   Acetyl-CoA + Glycine <-> CoA + 2-Amino-acetoacetate  (cytosol)
   Genes: NP_418074.1

2. Acetyl-CoA:glycine C-acetyltransferase (rxn00274_c0), EC 2.3.1.29
   Acetyl-CoA + Glycine <-> CoA + L-2-Amino-acetoacetate  (cytosol)
   Genes: NP_418074.1

3. L-Threonine:NAD+ oxidoreductase (rxn01068_c0), EC 1.1.1.103
   NAD + L-Threonine -> H+ + NADH + L-2-Amino-acetoacetate  (cytosol)
   Genes: NP_418073.1

Genes: NP_418074.1, NP_418073.1